Miscellaneous in Clostridium botulinum F str Langeland
Subsystem of AGORA2 Clostridium botulinum F str Langeland, a genome-scale metabolic model of Clostridium botulinum F str Langeland, version 2.01. It holds 14 reactions and 23 genes.

reaction | equation | compartment | EC | gene rule | PMID
Amide hydrolase | Amide + H2O ⇌ R total + Ammonium | cytosol | - | CLI_RS14355 or (WP_012100181.1 or CLI_RS04710 or WP_012100239.1 or CLI_RS11360 or CLI_RS11025 or WP_011987820.1) | -
cyclic 2,3-diphosphoglycerate synthase | 2,3-bisphosphonato-D-glycerate(5-) + ATP + H+ ⇌ ADP + Cyclic 2,3-bisphospho-D-glycerate + phosphate | cytosol | - | CLI_RS00465 or WP_011947931.1 | -
D-Glyceraldehyde 3-phosphate phosphatase | L-arginine + Glyceraldehyde 3-phosphate ⇌ H+ + L-N2-(2-Carboxyethyl)arginine + phosphate | cytosol | - | CLI_RS18370 or WP_003359322.1 or CLI_RS00935 or WP_011987243.1 | -
Carboxylic Acid Dissociation | CO2 + H2O ⇌ H+ + Bicarbonate | cytosol | 4.2.1.1 | WP_011988155.1 | -
Peptidylproline Cis-Trans-Isomerase | Peptidylproline-(Omega=0) ⇌ Peptidylproline-(Omega=180) | cytosol | 5.2.1.8 | WP_003359517.1 | -
S-Adenosyl-L-Methionine:tRNA Guanine N7-Methyltransferase; | tRNA-Containing-N7-Methylguanine + S-Adenosyl-L-homocysteine + H+ ⇌ tRNA-Guanine + S-Adenosyl-L-methionine | cytosol | 2.1.1.33 | WP_012100919.1 | -
S-Adenosyl-L-Methionine:2- (3-Carboxy-3-Aminopropyl)-L-Histidine Methyltransferase | Peptide-2-[3-Carboxy-3-(Methylammonio)Propyl]-L-Histidine + S-Adenosyl-L-homocysteine + H+ ⇌ Peptide-2-(3-Carboxy-3-Aminopropyl)-L-Histidine + S-Adenosyl-L-methionine | cytosol | 2.1.1.98 | WP_011987638.1 | -
alcohol:NAD+ oxidoreductase | 2-Hydroxymethylnaphthalene + NAD+ ⇌ 2-Naphthaldehyde + H+ + NADH | cytosol | - | WP_012047725.1 or CLI_RS01930 or WP_011988253.1 | -
alcohol:NAD+ oxidoreductase | 1-Hydroxymethylnaphthalene + NAD+ ⇌ 1-Naphthaldehyde + H+ + NADH | cytosol | - | WP_011988253.1 or CLI_RS01930 or WP_012047725.1 | -
primary_alcohol:NAD+ oxidoreductase | Primary alcohol + NAD+ ⇌ Aldehyde + H+ + NADH | cytosol | - | CLI_RS01930 or WP_012047725.1 or WP_011988253.1 | -
Aldehyde:oxygen oxidoreductase | Aldehyde + H2O + O2 → R total + Hydrogen peroxide + H+ | cytosol | - | WP_011987323.1 or WP_012100640.1 | -
[Acetyl-CoA carboxylase] phosphate phosphohydrolase | [Acetyl-CoA carboxylase] phosphate + H2O ⇌ [Acetyl-CoA carboxylase] + H+ + phosphate | cytosol | - | WP_003360560.1 | -
Secondary_alcohol:NAD+ oxidoreductase | Secondary alcohol + NAD+ ⇌ H+ + Ketone + NADH | cytosol | - | WP_012047725.1 or CLI_RS01930 or WP_011988253.1 | -
(S)-Methylmalonate Semialdehyde:Oxygen Oxidoreductase Valine, Leucine And Isoleucine Degradation | Methylmalonate + Hydrogen peroxide + H+ ⇌ 2-methyl-3-oxopropanoate + H2O + O2 | cytosol | 1.2.3.1 | WP_012100640.1 or WP_011987323.1 | -